Purine metabolism in an organism or community that the file does not name
Subsystem of mut-ms (babakml/FBA_perturbation), a genome-scale metabolic model of an organism or community that the file does not name. It holds 3 reactions and 2 genes.
The model file names no subsystems; reactions are grouped by the subsystem or pathway that their identifiers have in BiGG, VMH, KEGG or MetaCyc, so a group may be only a fragment of its pathway.

- IDP + ATP <-> ADP + ITP in the cytosol. nucleoside-diphophate kinase (ATP:IDP) (EC 2.7.4.6), encoded by EF1036.
- ATP + Deoxyadenosine -> ADP + DAMP + H+ in the cytosol. deoxyadenosine kinase (EC 2.7.1.76), encoded by EF0740.
- ATP + Deoxyguanosine -> ADP + DGMP + H+ in the cytosol. deoxyguanosine kinase (EC 2.7.1.113), encoded by EF0740.

Genes: EF1036, EF0740